One subsystem of AGORA2 Enterococcus faecalis B2391, a genome-scale metabolic model of Enterococcus faecalis B2391, version 2.01: 11 reactions and 12 genes.

reaction | equation | compartment | EC | gene rule | PMID
acyl-carrier protein synthase | apoprotein + CoA => acyl carrier protein + H+ + adenosine 3,5-bismonophosphate(4-) | cytosol | 2.7.8.7 | S9U_RS08170 | -
3-methyl-2-oxobutanoate hydroxymethyltransferase | 3-methyl-2-oxobutanoate + H2O + 5,10-Methylenetetrahydrofolate => 2-Dehydropantoate + 5,6,7,8-Tetrahydrofolate | cytosol | 2.1.2.11 | 1157356.3.1784.peg | -
2-dehydropantoate 2-reductase | 2-Dehydropantoate + H+ + NADPH => NADP+ + (R)-Pantoate | cytosol | 1.1.1.169 | 1157356.3.1589.peg or 1157356.3.2280.peg or 1157356.3.489.peg | -
pantothenate synthase | beta-alanine + ATP + (R)-Pantoate => AMP + H+ + (R)-Pantothenate + Diphosphate | cytosol | 6.3.2.1 | 1157356.3.1783.peg | -
Pantothenate Kinase | ATP + (R)-Pantothenate => D-4-Phosphopantothenate + ADP + H+ | cytosol | 2.7.1.33 | 1157356.3.167_7.peg | -
Phosphopantothenate-Cysteine Ligase | D-4-Phosphopantothenate + ATP + L-cysteine => N-((R)-4-Phosphopantothenoyl)-L-cysteine + AMP + H+ + Diphosphate | cytosol | 6.3.2.-, 6.3.2.5 | S9U_RS16495 | -
Phosphopantothenoylcysteine Decarboxylase | N-((R)-4-Phosphopantothenoyl)-L-cysteine + H+ => CO2 + Pantetheine 4-phosphate | cytosol | 4.1.1.36 | 1157356.3.2445.peg | -
Phosphopantetheine Adenylyltransferase (Ec 2.7.7.3) | ATP + H+ + Pantetheine 4-phosphate => Dephospho-CoA + Diphosphate | cytosol | - | 1157356.3.2286_15.peg | -
Dephospho Coenzyme A Kinase | ATP + Dephospho-CoA => ADP + CoA + H+ | cytosol | 2.7.1.24 | 1157356.3.848_12.peg | -
ATP:Pantothenate 4-Phosphotransferase | ATP + pantetheine <=> ADP + H+ + Pantetheine 4-phosphate | cytosol | 2.7.1.33 | 1157356.3.167_7.peg | -
(R)-4-Phosphopantothenate:L-Cysteine Ligase Ec:6.3.2.5 | D-4-Phosphopantothenate + CTP + L-cysteine => N-((R)-4-Phosphopantothenoyl)-L-cysteine + CMP + H+ + Diphosphate | cytosol | 6.3.2.5 | 1157356.3.2444.peg | -

Genes: S9U_RS08170, 1157356.3.848_12.peg, 1157356.3.1589.peg, 1157356.3.2280.peg, 1157356.3.489.peg, 1157356.3.1784.peg, 1157356.3.1783.peg, 1157356.3.167_7.peg, 1157356.3.2445.peg, S9U_RS16495, 1157356.3.2286_15.peg, 1157356.3.2444.peg

Subsystem: CoA synthesis